iCN718 strain model 470.2026: GLU transport
Organism: Acinetobacter baumannii strain 470.2026
3 reactions and 6 genes.

1. L-glutamate transport via ABC system, EC 3.6.3.21
   ATP C10H12N5O13P3 [cytosol] + L-Glutamate [extracellular space] + H2O [cytosol] => ADP C10H12N5O10P2 [cytosol] + L-Glutamate [cytosol] + H+ [cytosol] + Phosphate [cytosol]
   Genes: artP [ABAYE2158] and ABAYE2160 and ABAYE2161 and ABAYE2159

2. Intracellular transport
   L-Glutamate [cytosol] => L-Glutamate [endoplasmic reticulum]

3. Na+/glutamate symport
   L-Glutamate [extracellular space] + Sodium [extracellular space] => L-Glutamate [cytosol] + Sodium [cytosol]
   Genes: ABAYE1309 or ABAYE2187

Genes: artP, ABAYE2160, ABAYE2161, ABAYE2159, ABAYE1309, ABAYE2187